Pathway: Biosynthesis of nucleotide sugars - Nonlabens marinus
KEGG pathway nmf01250
Organism: Nonlabens marinus (Prokaryotes > Bacteria > Bacteroidota > Nonlabens)
The steps and any description are KEGG's general ones. This genome's genes are matched to them by orthology.
Only part of this genome's gene assignments is listed here.
Class: Pathway map

[CMP-KDO biosynthesis, ribulose-5P => CMP-KDO (module M00063, complete in this genome)]
1) D-Ribulose 5-phosphate => D-Arabinose 5-phosphate. D-Arabinose 5-phosphate <=> D-Ribulose 5-phosphate (R01530, EC 5.3.1.13). Catalysed by arabinose-5-phosphate isomerase: NMS_1766.
2) D-Arabinose 5-phosphate => 3-Deoxy-D-manno-octulosonate 8-phosphate. 3-Deoxy-D-manno-octulosonate 8-phosphate + Orthophosphate <=> Phosphoenolpyruvate + D-Arabinose 5-phosphate + H2O (R03254, EC 2.5.1.55). Catalysed by 2-dehydro-3-deoxyphosphooctonate aldolase (KDO 8-P synthase): NMS_0174.
3) 3-Deoxy-D-manno-octulosonate 8-phosphate => 3-Deoxy-D-manno-octulosonate. 3-Deoxy-D-manno-octulosonate 8-phosphate + H2O <=> 3-Deoxy-D-manno-octulosonate + Orthophosphate (R03350, EC 3.1.3.45). Catalysed by 3-deoxy-D-manno-octulosonate 8-phosphate phosphatase (KDO 8-P phosphatase): NMS_2264.
4) 3-Deoxy-D-manno-octulosonate => CMP-3-deoxy-D-manno-octulosonate. CTP + 3-Deoxy-D-manno-octulosonate <=> Diphosphate + CMP-3-deoxy-D-manno-octulosonate (R03351, EC 2.7.7.38). Catalysed by 3-deoxy-manno-octulosonate cytidylyltransferase (CMP-KDO synthetase): NMS_2651.

[UDP-GalNAcA biosynthesis, UDP-GlcNAc => UDP-GalNAcA (module M01036, complete in this genome)]
1) UDP-N-acetyl-alpha-D-glucosamine => UDP-N-acetyl-2-amino-2-deoxy-D-glucuronate. UDP-N-acetyl-alpha-D-glucosamine + 2 NAD+ + H2O <=> UDP-N-acetyl-2-amino-2-deoxy-D-glucuronate + 2 NADH + 2 H+ (R00421, EC 1.1.1.136). Catalysed by UDP-N-acetyl-D-glucosamine/UDP-N-acetyl-D-galactosamine dehydrogenase: NMS_2747.
2) UDP-N-acetyl-2-amino-2-deoxy-D-glucuronate <=> UDP-N-acetyl-D-galactosaminuronic acid (R08706, EC 5.1.3.45). Catalysed by UDP-N-acetylglucosamine/UDP-N-acetyl-alpha-D-glucosaminouronate 4-epimerase: NMS_2748.
3) From the substrate of step 1: UDP-N-acetyl-alpha-D-glucosamine <=> UDP-N-acetyl-D-galactosamine (R00418, EC 5.1.3.7). Catalysed by UDP-N-acetylglucosamine/UDP-N-acetyl-alpha-D-glucosaminouronate 4-epimerase: NMS_2748.
4) UDP-N-acetyl-D-galactosamine => UDP-N-acetyl-D-galactosaminuronic acid. UDP-N-acetyl-D-galactosamine + 2 NAD+ + H2O <=> UDP-N-acetyl-D-galactosaminuronic acid + 2 NADH + 2 H+ (R06894, EC 1.1.1.-). Catalysed by UDP-N-acetyl-D-glucosamine/UDP-N-acetyl-D-galactosamine dehydrogenase: NMS_2747.

[dTDP-L-Rha biosynthesis, Glc-1P => dTDP-L-Rha (module M00793, complete in this genome)]
1) D-Glucose 1-phosphate => dTDP-glucose. Reaction R02328.
2) dTDP-glucose => dTDP-4-oxo-6-deoxy-D-glucose. Reaction R06513.
3) dTDP-4-oxo-6-deoxy-D-glucose <=> dTDP-4-dehydro-beta-L-rhamnose (R06514, EC 5.1.3.13). Catalysed by dTDP-4-dehydrorhamnose 3,5-epimerase: NMS_2743.
4) dTDP-4-dehydro-beta-L-rhamnose => dTDP-L-rhamnose. dTDP-L-rhamnose + NADP+ <=> dTDP-4-dehydro-beta-L-rhamnose + NADPH + H+ (R02777, EC 1.1.1.133). Catalysed by dTDP-4-dehydrorhamnose reductase: NMS_0846.

[GDP-L-Fuc biosynthesis, GDP-Man => GDP-L-Fuc (module M01016, complete in this genome)]
1) GDP-mannose => GDP-4-dehydro-6-deoxy-D-mannose. GDP-mannose <=> GDP-4-dehydro-6-deoxy-D-mannose + H2O (R00888, EC 4.2.1.47). Catalysed by GDPmannose 4,6-dehydratase: NMS_2741.
2) GDP-4-dehydro-6-deoxy-D-mannose => GDP-L-fucose. GDP-L-fucose + NADP+ <=> GDP-4-dehydro-6-deoxy-D-mannose + NADPH + H+ (R05692, EC 1.1.1.271). Catalysed by GDP-L-fucose synthase: NMS_2740.

[GDP-Man biosynthesis, Fru-6P => GDP-Man (module M01000, complete in this genome)]
1) D-Fructose 6-phosphate <=> D-Mannose 6-phosphate. Reaction R00772.
2) D-Mannose 6-phosphate <=> D-Mannose 1-phosphate (R01818, EC 5.4.2.8). Catalysed by phosphomannomutase: NMS_2425.
3) D-Mannose 1-phosphate => GDP-mannose. GTP + D-Mannose 1-phosphate <=> Diphosphate + GDP-mannose (R00885, EC 2.7.7.13). Catalysed by mannose-1-phosphate guanylyltransferase: NMS_2781.

[UDP-MurNAc biosynthesis, Fru-6P => UDP-MurNAc (module M00995, partly present)]
1) D-Fructose 6-phosphate => D-Glucosamine 6-phosphate. L-Glutamine + D-Fructose 6-phosphate <=> L-Glutamate + D-Glucosamine 6-phosphate (R00768, EC 2.6.1.16). Catalysed by glutamine---fructose-6-phosphate transaminase (isomerizing): NMS_0715.
2) D-Glucosamine 6-phosphate => alpha-D-Glucosamine 1-phosphate. Reaction R02060.
3) alpha-D-Glucosamine 1-phosphate => N-Acetyl-alpha-D-glucosamine 1-phosphate. Reaction R05332.
4) N-Acetyl-alpha-D-glucosamine 1-phosphate => UDP-N-acetyl-alpha-D-glucosamine. Reaction R00416.
5) UDP-N-acetyl-alpha-D-glucosamine => UDP-N-acetyl-3-(1-carboxyvinyl)-D-glucosamine. Phosphoenolpyruvate + UDP-N-acetyl-alpha-D-glucosamine <=> UDP-N-acetyl-3-(1-carboxyvinyl)-D-glucosamine + Orthophosphate (R00660, EC 2.5.1.7). Catalysed by UDP-N-acetylglucosamine 1-carboxyvinyltransferase: NMS_2454.
6) UDP-N-acetyl-3-(1-carboxyvinyl)-D-glucosamine => UDP-N-acetylmuramate. UDP-N-acetylmuramate + NAD+ <=> UDP-N-acetyl-3-(1-carboxyvinyl)-D-glucosamine + NADH + H+ (R03191, EC 1.3.1.98). Catalysed by UDP-N-acetylmuramate dehydrogenase: NMS_0271. Alternatively: UDP-N-acetylmuramate + NADP+ <=> UDP-N-acetyl-3-(1-carboxyvinyl)-D-glucosamine + NADPH + H+ (R03192, EC 1.3.1.98). Catalysed by UDP-N-acetylmuramate dehydrogenase: NMS_0271.

[UDP-ManNAc3NAcA biosynthesis, UDP-GlcNAc => UDP-ManNAc3NAcA (module M01035, partly present)]
1) UDP-N-acetyl-alpha-D-glucosamine => UDP-N-acetyl-2-amino-2-deoxy-D-glucuronate. Reaction R00421 (NMS_2747), as in step 1 of module M01036.
2) UDP-N-acetyl-2-amino-2-deoxy-D-glucuronate => UDP-2-acetamido-2-deoxy-alpha-D-ribo-hex-3-uluronate. UDP-N-acetyl-2-amino-2-deoxy-D-glucuronate + NAD+ <=> UDP-2-acetamido-2-deoxy-alpha-D-ribo-hex-3-uluronate + NADH + H+ (R10140, EC 1.1.1.335). Catalysed by UDP-N-acetyl-2-amino-2-deoxyglucuronate dehydrogenase: NMS_1392.
3) UDP-2-acetamido-2-deoxy-alpha-D-ribo-hex-3-uluronate => UDP-2-acetamido-3-amino-2,3-dideoxy-alpha-D-glucuronate. UDP-2-acetamido-2-deoxy-alpha-D-ribo-hex-3-uluronate + L-Glutamate <=> UDP-2-acetamido-3-amino-2,3-dideoxy-alpha-D-glucuronate + 2-Oxoglutarate (R10141, EC 2.6.1.98). Catalysed by UDP-2-acetamido-2-deoxy-ribo-hexuluronate aminotransferase: NMS_1068.
4) UDP-2-acetamido-3-amino-2,3-dideoxy-alpha-D-glucuronate => UDP-2,3-diacetamido-2,3-dideoxy-alpha-D-glucuronate. Reaction R10100.
5) UDP-2,3-diacetamido-2,3-dideoxy-alpha-D-glucuronate => UDP-2,3-diacetamido-2,3-dideoxy-alpha-D-mannuronate. Reaction R09600.

[CMP-Leg5Ac7Ac biosynthesis, UDP-BacNAc4NAc => CMP-Leg5Ac7Ac (module M01011, partly present)]
1) UDP-N,N'-diacetylbacillosamine => 2,4-Diacetamido-2,4,6-trideoxy-D-mannopyranose. Reaction R10187.
2) 2,4-Diacetamido-2,4,6-trideoxy-D-mannopyranose => N,N'-Diacetyllegionaminate. 2,4-Diacetamido-2,4,6-trideoxy-D-mannopyranose + Phosphoenolpyruvate + H2O <=> N,N'-Diacetyllegionaminate + Orthophosphate (R10304, EC 2.5.1.101). Catalysed by N,N'-diacetyllegionaminate synthase: NMS_2733.
3) N,N'-Diacetyllegionaminate => CMP-N,N'-diacetyllegionaminate. CTP + N,N'-Diacetyllegionaminate <=> CMP-N,N'-diacetyllegionaminate + Diphosphate (R10182, EC 2.7.7.82). Catalysed by CMP-N,N'-diacetyllegionaminic acid synthase: NMS_2728.

[Further reactions]
N-Acetyl-D-mannosamine 6-phosphate => N-Acetylneuraminate 9-phosphate. N-Acetylneuraminate 9-phosphate + Orthophosphate <=> N-Acetyl-D-mannosamine 6-phosphate + Phosphoenolpyruvate + H2O (R04435, EC 2.5.1.56). Catalysed by N-acetylneuraminate synthase: NMS_1735.
1,6-Anhydro-N-acetyl-beta-muramate => N-Acetylmuramic acid 6-phosphate. ATP + 1,6-Anhydro-N-acetyl-beta-muramate + H2O <=> ADP + N-Acetylmuramic acid 6-phosphate (R12755, EC 2.7.1.170). Catalysed by anhydro-N-acetylmuramic acid kinase: NMS_1350.
alpha-D-Glucose 6-phosphate => D-Glucose 1-phosphate. D-Glucose 1-phosphate <=> alpha-D-Glucose 6-phosphate (R00959, EC 5.4.2.2). Catalysed by phosphoglucomutase: NMS_2600.
N-Acetyl-D-mannosamine => N-Acetylneuraminate. N-Acetylneuraminate + Orthophosphate <=> N-Acetyl-D-mannosamine + Phosphoenolpyruvate + H2O (R01804, EC 2.5.1.56). Catalysed by N-acetylneuraminate synthase: NMS_1735.
UDP-glucose => UDP-glucuronate. UDP-glucose + H2O + 2 NAD+ <=> UDP-glucuronate + 2 NADH + 2 H+ (R00286, EC 1.1.1.22). Catalysed by UDPglucose 6-dehydrogenase: NMS_2746.
UDP-N-acetyl-alpha-D-glucosamine <=> UDP-N-acetyl-D-mannosamine (R00420, EC 5.1.3.14). Catalysed by UDP-N-acetylglucosamine 2-epimerase (non-hydrolysing): NMS_1738.
UDP-glucose <=> UDP-alpha-D-galactose (R00291, EC 5.1.3.2). Catalysed by UDP-glucose 4-epimerase: NMS_1352.
alpha-D-Glucose 6-phosphate <=> D-Fructose 6-phosphate (R13199, EC 5.3.1.9). Catalysed by glucose-6-phosphate isomerase: NMS_0559.

[Modules complete in this genome]
CMP-KDO biosynthesis, ribulose-5P => CMP-KDO (M00063)
dTDP-L-Rha biosynthesis, Glc-1P => dTDP-L-Rha (M00793)
GDP-L-Fuc biosynthesis, GDP-Man => GDP-L-Fuc (M01016)
UDP-GalNAcA biosynthesis, UDP-GlcNAc => UDP-GalNAcA (M01036)
GDP-Man biosynthesis, Fru-6P => GDP-Man (M01000)
